One subsystem of A1 (SystemsBioinformatics/pub-data), a genome-scale metabolic model of an organism or community that the file does not name: 8 reactions and 7 genes.

1. Hydroxymethylpyrimidine kinase (ATP), EC 2.7.1.49
   ATP C10H12N5O13P3 + 4-Amino-5-hydroxymethyl-2-methylpyrimidine => 4-Amino-2-methyl-5-phosphomethylpyrimidine + ADP C10H12N5O10P2 + H+  (cytosol)
   Genes: (BP1321) or (BP3598)

2. Phosphomethylpyrimidine kinase, EC 2.7.4.7
   4-Amino-2-methyl-5-phosphomethylpyrimidine + ATP C10H12N5O13P3 => ADP C10H12N5O10P2 + 2-Methyl-4-amino-5-hydroxymethylpyrimidine diphosphate  (cytosol)
   Genes: BP3598

3. Thiamine-phosphate diphosphorylase, EC 2.5.1.3
   2-Methyl-4-amino-5-hydroxymethylpyrimidine diphosphate + H+ + 4-Methyl-5-(2-phosphoethyl)-thiazole => Diphosphate + Thiamin monophosphate  (cytosol)
   Genes: BP0316

4. Thiamine-phosphate kinase, EC 2.7.4.16
   Thiamin monophosphate + ATP C10H12N5O13P3 => ADP C10H12N5O10P2 + Thiamine diphosphate  (cytosol)
   Genes: BP3487

5. 1-deoxy-D-xylulose 5-phosphate synthase, EC 2.2.1.7
   H+ + Glyceraldehyde 3-phosphate + Pyruvate => CO2 + 1-deoxy-D-xylulose 5-phosphate  (cytosol)
   Genes: BP2798

6. Tyrosine lyase, EC 4.1.99.19
   NADPH + S-Adenosyl-L-methionine + L-Tyrosine => L-Methionine + H+ + 5'-Deoxyadenosine + Dehydroglycine + P-Cresol + NADP+  (cytosol)
   Genes: BP3597

7. Adenylate kinase, EC 2.7.4.3
   AMP C10H12N5O7P + ATP C10H12N5O13P3 <=> 2 ADP C10H12N5O10P2  (cytosol)
   Genes: BP2769

8. Deoxyadenylate kinase, EC 2.7.4.11, 2.7.4.13, 2.7.4.3
   DAMP C10H12N5O6P + ATP C10H12N5O13P3 <=> ADP C10H12N5O10P2 + DADP C10H12N5O9P2  (cytosol)
   Genes: BP2769

Subsystem: map00730